One subsystem of Gut microbiome atlas model msp_1355, a genome-scale metabolic model of Ruminococcaceae bacterium UBA6353 (metagenomic species pangenome msp_1355): 5 reactions.
The model file names no subsystems; reactions are grouped by the subsystem or pathway that their identifiers have in BiGG, VMH, KEGG or MetaCyc, so a group may be only a fragment of its pathway.

1. L-Leucine:2-oxoglutarate aminotransferase, EC 2.6.1.42, 2.6.1.6, 2.6.1.67
   2-Oxoglutarate + L-Leucine <-> L-Glutamate + 4MOP  (cytosol)

2. L-Valine:2-oxoglutarate aminotransferase, EC 2.6.1.42, 2.6.1.6
   2-Oxoglutarate + L-Valine <-> L-Glutamate + 3-Methyl-2-oxobutanoate  (cytosol)

3. L-Isoleucine:2-oxoglutarate aminotransferase, EC 2.6.1.42
   2-Oxoglutarate + L-Isoleucine <-> L-Glutamate + 3MOP  (cytosol)

4. Propanoyl-CoA:carbon-dioxide ligase (ADP-forming), EC 6.4.1.3
   ATP + Propionyl-CoA + H2CO3 -> ADP + Phosphate + H+ + D-methylmalonyl-CoA  (cytosol)

5. 3-Methylbutanoyl-CoA:(acceptor) 2,3-oxidoreductase, EC 1.3.99.3, 1.3.99.10
   FADH2 + Dimethylacryloyl-CoA -> FAD + Isovaleryl-CoA  (cytosol)

Subsystem: Valine, leucine and isoleucine degradation